Pathway: Taurine and hypotaurine metabolism - Actinoalloteichus sp. AHMU CJ021
KEGG pathway acta00430
Organism: Actinoalloteichus sp. AHMU CJ021 (Prokaryotes > Bacteria > Actinomycetota > Actinoalloteichus)
Genes are placed on KEGG's reference pathway by orthology. The organism may not use every step.
Class: Metabolism > Metabolism of other amino acids

Reactions:
Acetyl phosphate <=> Acetate. ATP + Acetate <=> ADP + Acetyl phosphate (R00315, EC 2.7.2.1). Catalysed by acetate kinase: C1701_17395.
L-Cysteate => Taurine. L-Cysteate <=> Taurine + CO2 (R01682, EC 4.1.1.15). Catalysed by glutamate decarboxylase: C1701_21730.
2-Oxoglutarate + Taurine => L-Glutamate + Sulfoacetaldehyde. Taurine + 2-Oxoglutarate <=> Sulfoacetaldehyde + L-Glutamate (R01684, EC 2.6.1.55). Catalysed by taurine---2-oxoglutarate transaminase: C1701_15550, C1701_25440.
L-Glutamate => 2-Oxoglutarate. L-Glutamate + NAD+ + H2O <=> 2-Oxoglutarate + Ammonia + NADH + H+ (R00243, EC 1.4.1.2). Catalysed by glutamate dehydrogenase: C1701_18225.
Taurine => 5-L-Glutamyl-taurine. (5-L-Glutamyl)-peptide + Taurine <=> Peptide + 5-L-Glutamyl-taurine (R01687, EC 2.3.2.2). Catalysed by gamma-glutamyltranspeptidase / glutathione hydrolase: C1701_25425, ggt (C1701_02770).
L-Alanine <=> Pyruvate. L-Alanine + NAD+ + H2O <=> Pyruvate + Ammonia + NADH + H+ (R00396, EC 1.4.1.1). Catalysed by alanine dehydrogenase: ald (C1701_16480), ald (C1701_03945).
3-Sulfino-L-alanine => Hypotaurine. 3-Sulfino-L-alanine <=> Hypotaurine + CO2 (R02466, EC 4.1.1.15). Catalysed by glutamate decarboxylase: C1701_21730.

Compounds on the reference map, across all species:
Pyruvate; Acetyl-CoA; L-Glutamate; 2-Oxoglutarate; Acetate; L-Alanine; Acetaldehyde; Sulfite; L-Cysteine; Acetyl phosphate; Taurine; L-Cysteate; Hypotaurine; Sulfoacetaldehyde; 3-Sulfino-L-alanine; Cysteamine; Taurocyamine; N-Phosphotaurocyamine; Taurocholate; 2-Hydroxyethanesulfonate; 5-L-Glutamyl-taurine; Aminoacetaldehyde; Sulfoacetate; Sulfoacetyl-CoA

Related pathways:
Cysteine and methionine metabolism; Cyanoamino acid metabolism; Glutathione metabolism; Pyruvate metabolism; Sulfur metabolism
